Cardiolipin Biosynthesis CL(i-12:0/i-21:0/a-17:0/i-20:0) (SMP0054039, PW054947)

Organism: Homo sapiens
Category: Disease

Summary
Cardiolipin (CL) is an important component of the inner mitochondrial membrane where it constitutes about 20% of the total lipid composition. It is essential for the optimal function of numerous enzymes that are involved in mitochondrial energy metabolism. (Wikipedia) Cardiolipin biosynthesis occurs mainly in the mitochondria, but there also exists an alternative synthesis route for CDP-diacylglycerol that takes place in the endoplasmic reticulum. This second route may supplement this pathway. All membrane-localized enzymes are coloured dark green in the image. First, dihydroxyacetone phosphate (or glycerone phosphate) from glycolysis is used by the cytosolic enzyme glycerol-3-phosphate dehydrogenase [NAD(+)] to synthesize sn-glycerol 3-phosphate. Second, the mitochondrial outer membrane enzyme glycerol-3-phosphate acyltransferase esterifies an acyl-group to the sn-1 position of sn-glycerol 3-phosphate to form 1-acyl-sn-glycerol 3-phosphate (lysophosphatidic acid or LPA). Third, the enzyme 1-acyl-sn-glycerol-3-phosphate acyltransferase converts LPA into phosphatidic acid (PA or 1,2-diacyl-sn-glycerol 3-phosphate) by esterifying an acyl-group to the sn-2 position of the glycerol backbone. PA is then transferred to the inner mitochondrial membrane to continue cardiolipin synthesis. Fourth, magnesium-dependent phosphatidate cytidylyltransferase catalyzes the conversion of PA into CDP-diacylglycerol. Fifth, CDP-diacylglycerol--glycerol-3-phosphate 3-phosphatidyltransferase synthesizes phosphatidylglycerophosphate (PGP). Sixth, phosphatidylglycerophosphatase and protein-tyrosine phosphatase dephosphorylates PGP to form phosphatidylglycerol (PG). Last, cardiolipin synthase catalyzes the synthesis of cardiolipin by transferring a phosphatidyl group from a second CDP-diacylglycerol to PG. It requires a divalent metal cation cofactor. Newly synthesized cardiolipins undergo remodeling, a process carried out by the enzyme tafazzin. A mutated tafazzin gene disrupts this post-synthetic remodeling and causes Barth syndrome (BTHS), an X-linked human disease (PMID: 16973164). BTHS patients seem to lack acyl specificity and consequently, many potential cardiolipin species can exist (PMID: 16226238).

Steps
1. NADH + Dihydroxyacetone phosphate + Hydrogen Ion => NAD + Glycerol 3-phosphate; enzyme: Glycerol-3-phosphate dehydrogenase [NAD(+)], cytoplasmic (GPD1)
2. Isododecanoyl-CoA + Glycerol 3-phosphate => Coenzyme A + LPA(i-12:0/0:0); enzyme: Glycerol-3-phosphate acyltransferase 1, mitochondrial (GPAM)
3. LPA(i-12:0/0:0) + Isoheneicosanoyl-CoA => Coenzyme A + PA(i-12:0/i-21:0); enzyme: 1-acyl-sn-glycerol-3-phosphate acyltransferase epsilon (AGPAT5)
4. Cytidine triphosphate + PA(i-12:0/i-21:0) => CDP-DG(i-12:0/i-21:0) + Pyrophosphate; enzyme: Phosphatidate cytidylyltransferase 2 (CDS2); EC 2.7.7.41
5. CDP-DG(i-12:0/i-21:0) + Glycerol 3-phosphate => Cytidine monophosphate + PGP(i-12:0/i-21:0); enzyme: CDP-diacylglycerol--glycerol-3-phosphate 3-phosphatidyltransferase, mitochondrial (PGS1); EC 2.7.8.5
6. Water + PGP(i-12:0/i-21:0) => Phosphate + PG(i-12:0/i-21:0); enzyme: Phosphatidylglycerophosphatase and protein-tyrosine phosphatase 1 (PTPMT1)
7. CDP-DG(a-17:0/i-20:0) + PG(i-12:0/i-21:0) => Cytidine monophosphate + CL(i-12:0/i-21:0/a-17:0/i-20:0); enzyme: Cardiolipin synthase (CRLS1)

Linked pathways
Glycolysis via Dihydroxyacetone phosphate

Proteins
Phosphatidate cytidylyltransferase 2 (CDS2, O95674); Cardiolipin synthase (CRLS1, Q9UJA2); CDP-diacylglycerol--glycerol-3-phosphate 3-phosphatidyltransferase, mitochondrial (PGS1, Q32NB8); Glycerol-3-phosphate acyltransferase 1, mitochondrial (GPAM, Q9HCL2); Glycerol-3-phosphate dehydrogenase [NAD(+)], cytoplasmic (GPD1, P21695); Phosphatidylglycerophosphatase and protein-tyrosine phosphatase 1 (PTPMT1, Q8WUK0); 1-acyl-sn-glycerol-3-phosphate acyltransferase epsilon (AGPAT5, Q9NUQ2)

Metabolites
CDP-DG(a-17:0/i-20:0); CDP-DG(i-12:0/i-21:0); CL(i-12:0/i-21:0/a-17:0/i-20:0); Coenzyme A; Cytidine monophosphate; Cytidine triphosphate; Dihydroxyacetone phosphate; Glycerol 3-phosphate; Hydrogen Ion; Isododecanoyl-CoA; Isoheneicosanoyl-CoA; LPA(i-12:0/0:0); NAD; NADH; PA(i-12:0/i-21:0); PG(i-12:0/i-21:0); PGP(i-12:0/i-21:0); Phosphate; Pyrophosphate; Water

References
PMID 16678169, PMID 21173190, PMID 22409430, PMID 18238778, PMID 16460752, PMID 24549054, PMID 7772607, PMID 14702039, PMID 17974005